One subsystem of AGORA 1.03 Streptococcus pneumoniae G54, a genome-scale metabolic model of Streptococcus pneumoniae G54: 11 reactions and 10 genes.

1. adenylsuccinate lyase, EC 4.3.2.2
   N6-(1,2-Dicarboxyethyl)-AMP ⇌ AMP + Fumarate  (cytosol)
   Genes: 512566.5.peg.59

2. adenylosuccinate lyase, EC 4.3.2.2
   (S)-2-[5-Amino-1-(5-phospho-D-ribosyl)imidazole-4-carboxamido]succinate ⇌ 5-Amino-1-(5-Phospho-D-ribosyl)imidazole-4-carboxamide + Fumarate  (cytosol)
   Genes: 512566.5.peg.59

3. Phosphoribosylaminoimidazolecarboxamide Formyltransferase, EC 2.1.2.3
   10-Formyltetrahydrofolate + 5-Amino-1-(5-Phospho-D-ribosyl)imidazole-4-carboxamide ⇌ 5-Formamido-1-(5-phospho-D-ribosyl)imidazole-4-carboxamide + 5,6,7,8-Tetrahydrofolate  (cytosol)
   Genes: 512566.5.peg.53

4. IMP Cyclohydrolase, EC 2.1.2.3, 3.5.4.10
   Water + IMP ⇌ 5-Formamido-1-(5-phospho-D-ribosyl)imidazole-4-carboxamide  (cytosol)
   Genes: 512566.5.peg.53

5. Glutamine Phosphoribosyldiphosphate Amidotransferase, EC 2.4.2.14
   L-glutamine + Water + 5-Phospho-alpha-D-ribose 1-diphosphate → L-glutamate(1-) + Diphosphate + 5-Phospho-beta-D-ribosylamine  (cytosol)
   Genes: 512566.5.peg.49

6. phosphoribosylglycinamide synthetase
   ATP + Glycine + 5-Phospho-beta-D-ribosylamine → ADP + N1-(5-Phospho-D-ribosyl)glycinamide + proton + hydrogenphosphate  (cytosol)
   Genes: 512566.5.peg.54

7. phosphoribosylglycinamide formyltransferase, irreversible
   10-Formyltetrahydrofolate + N1-(5-Phospho-D-ribosyl)glycinamide → N2-Formyl-N1-(5-phospho-D-ribosyl)glycinamide + proton + 5,6,7,8-Tetrahydrofolate  (cytosol)
   Genes: 512566.5.peg.51

8. Phosphoribosylformylglycinamidine Synthase, EC 6.3.5.3
   ATP + N2-Formyl-N1-(5-phospho-D-ribosyl)glycinamide + L-glutamine + Water → ADP + 2-(Formamido)-N1-(5-phospho-D-ribosyl)acetamidine + L-glutamate(1-) + proton + hydrogenphosphate  (cytosol)
   Genes: 512566.5.peg.48

9. phosphoribosylaminoimidazole synthase, EC 6.3.3.1
   ATP + 2-(Formamido)-N1-(5-phospho-D-ribosyl)acetamidine → ADP + 5-amino-1-(5-phospho-D-ribosyl)imidazole + 2 proton + hydrogenphosphate  (cytosol)
   Genes: 512566.5.peg.50

10. Phosphoribosylaminoimidazole carboxylase
   5-amino-1-(5-phospho-D-ribosyl)imidazole + ATP + Bicarbonate → 5-amino-1-(5-phospho-D-ribosyl)imidazole-4-carboxylate + ADP + proton + hydrogenphosphate  (cytosol)
   Genes: 512566.5.peg.56 or 512566.5.peg.57

11. phosphoribosylaminoimidazolesuccinocarboxamide synthase, EC 6.3.2.6
   5-amino-1-(5-phospho-D-ribosyl)imidazole-4-carboxylate + L-aspartate(1-) + ATP → (S)-2-[5-Amino-1-(5-phospho-D-ribosyl)imidazole-4-carboxamido]succinate + ADP + proton + hydrogenphosphate  (cytosol)
   Genes: 512566.5.peg.47

Genes: 512566.5.peg.59, 512566.5.peg.53, 512566.5.peg.56, 512566.5.peg.57, 512566.5.peg.51, 512566.5.peg.49, 512566.5.peg.54, 512566.5.peg.50, 512566.5.peg.47, 512566.5.peg.48

Subsystem: Purine synthesis